Purine and Pyrimidine Biosynthesis in Escherichia coli (genome 562.28698)
Subsystem of BiGGr 562_28698, a genome-scale metabolic model of Escherichia coli (genome 562.28698). It holds 29 reactions and 24 genes.
The model file names no subsystems; reactions are grouped by the subsystem or pathway that their identifiers have in BiGG, VMH, KEGG or MetaCyc, so a group may be only a fragment of its pathway.

reaction | equation | compartment | EC | gene rule | PMID
dihydroorotase | (S)-dihydroorotate + H2O ⇌ N-carbamoyl-L-aspartate(2-) + hydron | cytosol | 3.5.2.3 | NGEAGJBI_03114 | -
orotidine-5'-phosphate decarboxylase | hydron + orotidine 5'-phosphate(3-) → CO2 + uridine 5'-monophosphate(2-) | cytosol | 4.1.1.23 | NGEAGJBI_03480 | -
GMP reductase | guanosine 5'-monophosphate(2-) + 2 hydron + NADPH(4-) → IMP(2-) + NADP(3-) + ammonium | cytosol | 1.7.1.7 | NGEAGJBI_01995 | -
IMP cyclohydrolase | H2O + IMP(2-) ⇌ 5-formamido-1-(5-phospho-D-ribosyl)imidazole-4-carboxamide(2-) | cytosol | 2.1.2.3, 3.5.4.10 | NGEAGJBI_00762 | -
phosphoribosylaminoimidazolecarboxamide formyltransferase | (6R)-10-formyltetrahydrofolate(2-) + 5-amino-1-(5-phospho-D-ribosyl)imidazole-4-carboxamide(2-) ⇌ 5-formamido-1-(5-phospho-D-ribosyl)imidazole-4-carboxamide(2-) + (6S)-5,6,7,8-tetrahydrofolate(2-) | cytosol | 2.1.2.3 | NGEAGJBI_00762 | -
phosphoribosylglycinamide formyltransferase | (6R)-10-formyltetrahydrofolate(2-) + N(1)-(5-phospho-beta-D-ribosyl)glycinamide(1-) ⇌ N(2)-formyl-N(1)-(5-phospho-beta-D-ribosyl)glycinamide(2-) + hydron + (6S)-5,6,7,8-tetrahydrofolate(2-) | cytosol | 2.1.2.2 | NGEAGJBI_04981 | -
phosphoribosylformylglycinamidine synthase | ATP(4-) + N(2)-formyl-N(1)-(5-phospho-beta-D-ribosyl)glycinamide(2-) + L-glutamine + H2O → ADP(3-) + 2-formamido-N(1)-(5-O-phosphonato-beta-D-ribosyl)acetamidine + L-glutamate(1-) + hydron + phosphate | cytosol | 6.3.5.3 | NGEAGJBI_05043 | -
phosphoribosylglycinamide synthase | ATP(4-) + glycine + 5-phospho-beta-D-ribosylaminium(1-) ⇌ ADP(3-) + N(1)-(5-phospho-beta-D-ribosyl)glycinamide(1-) + hydron + phosphate | cytosol | 6.3.4.13 | NGEAGJBI_00763 | -
GAR transformylase-T | ATP(4-) + formate + N(1)-(5-phospho-beta-D-ribosyl)glycinamide(1-) → ADP(3-) + N(2)-formyl-N(1)-(5-phospho-beta-D-ribosyl)glycinamide(2-) + hydron + phosphate | cytosol | 2.1.2, 2.1.2.- | NGEAGJBI_04167 | -
Phosphoribosylaminoimidazole synthase | ATP(4-) + 2-formamido-N(1)-(5-O-phosphonato-beta-D-ribosyl)acetamidine → 5-amino-1-(5-phospho-D-ribosyl)imidazole + ADP(3-) + 2 hydron + phosphate | cytosol | - | NGEAGJBI_04980 | -
Phosphoribosylaminoimidazole carboxylase | 5-amino-1-(5-phospho-D-ribosyl)imidazole + ATP(4-) + hydrogencarbonate → 5-carboxylatoamino-1-(5-O-phosphonato-D-ribosyl)imidazole(3-) + ADP(3-) + hydron + phosphate | cytosol | - | NGEAGJBI_02392 | -
phosphoribosylaminoimidazole carboxylase (mutase rxn) | 5-amino-1-(5-phosphonato-D-ribosyl)imidazole-4-carboxylate ⇌ 5-carboxylatoamino-1-(5-O-phosphonato-D-ribosyl)imidazole(3-) | cytosol | 5.4.99.18 | NGEAGJBI_02393 | -
IMP dehydrogenase | H2O + IMP(2-) + NAD(1-) → hydron + NADH(2-) + 5'-xanthylate(2-) | cytosol | 1.1.1.205 | NGEAGJBI_04992 | -
GMP synthase | ATP(4-) + L-glutamine + H2O + 5'-xanthylate(2-) → adenosine 5'-monophosphate(2-) + L-glutamate(1-) + guanosine 5'-monophosphate(2-) + 2 hydron + diphosphate(3-) | cytosol | 6.3.5.2 | NGEAGJBI_04991 | -
adenylsuccinate lyase | N(6)-(1,2-dicarboxylatoethyl)-AMP(4-) ⇌ adenosine 5'-monophosphate(2-) + fumarate(2-) | cytosol | 4.3.2.2 | NGEAGJBI_03239 | -
adenylosuccinate lyase | SAICAR(4-) ⇌ 5-amino-1-(5-phospho-D-ribosyl)imidazole-4-carboxamide(2-) + fumarate(2-) | cytosol | 4.3.2.2 | NGEAGJBI_03239 | -
Fumarate dependent DHORD | (S)-dihydroorotate + fumarate(2-) → orotate + succinate(2-) | cytosol | 1.3.98.1 | - | -
orotate phosphoribosyltransferase | orotidine 5'-phosphate(3-) + diphosphate(3-) ⇌ orotate + 5-O-phosphonato-alpha-D-ribofuranosyl diphosphate(5-) | cytosol | 2.4.2.10 | NGEAGJBI_01157 | -
glutamine phosphoribosyldiphosphate amidotransferase | L-glutamine + H2O + 5-O-phosphonato-alpha-D-ribofuranosyl diphosphate(5-) → L-glutamate(1-) + diphosphate(3-) + 5-phospho-beta-D-ribosylaminium(1-) | cytosol | 2.4.2.14 | NGEAGJBI_04800 | -
GMP synthase | ATP(4-) + ammonium + 5'-xanthylate(2-) → adenosine 5'-monophosphate(2-) + guanosine 5'-monophosphate(2-) + 2 hydron + diphosphate(3-) | cytosol | 6.3.5.2 | NGEAGJBI_04991 | -
adenylosuccinate synthase | L-aspartate(1-) + GTP(4-) + IMP(2-) → N(6)-(1,2-dicarboxylatoethyl)-AMP(4-) + GDP(3-) + 2 hydron + phosphate | cytosol | 6.3.4.4 | NGEAGJBI_01589 | -
dihydroorotic acid (menaquinone-8) | (S)-dihydroorotate + menaquinone-8 → menaquinol-8 + orotate | cytosol | - | NGEAGJBI_02932 | -
dihydoorotic acid dehydrogenase (quinone8) | (S)-dihydroorotate + ubiquinone-8 → orotate + ubiquinol-8 | cytosol | - | NGEAGJBI_02932 | -
CTP synthase (glutamine) | ATP(4-) + L-glutamine + H2O + UTP(4-) → ADP(3-) + CTP(4-) + L-glutamate(1-) + 2 hydron + phosphate | cytosol | 6.3.4.2 | NGEAGJBI_05251 | -
aspartate carbamoyltransferase | L-aspartate(1-) + carbamoyl phosphate(2-) → N-carbamoyl-L-aspartate(2-) + hydron + phosphate | cytosol | 2.1.3.2 | (NGEAGJBI_01664 and NGEAGJBI_01665) or NGEAGJBI_01665 | -
phosphoribosylaminoimidazolesuccinocarboxamide synthase | 5-amino-1-(5-phosphonato-D-ribosyl)imidazole-4-carboxylate + L-aspartate(1-) + ATP(4-) → SAICAR(4-) + ADP(3-) + hydron + phosphate | cytosol | 6.3.2.6 | NGEAGJBI_04951 | -
yUMP synthetase | D-ribofuranose 5-phosphate(2-) + uracil ⇌ H2O + pseudouridine 5'-phosphate(2-) | cytosol | - | NGEAGJBI_04654 | -
pseudouridine kinase | ATP(4-) + pseudouridine → ADP(3-) + hydron + pseudouridine 5'-phosphate(2-) | cytosol | - | NGEAGJBI_04654 | -
Purine Nucleoside Phorphoramidase | N(epsilon)-(5'-guanylyl)-N(alpha)-acetyl-L-lysine methyl ester(1-) + H2O → guanosine 5'-monophosphate(2-) + N(alpha)-acetyl-L-lysine methyl ester(1+) | cytosol | - | NGEAGJBI_03155 | -